adc_reversed (kulaj/SBML.jl): Exchange and demand reactions
Organism: an organism or community that the file does not name
131 reactions.

Boundary reactions, plasma_central, leaves the system: adc 0a 0b p1; adc 7a 0b p1; adc 2a 0b p1; adc 3a 0b p1; adc 6a 0b p1; adc 5a 0b p1; adc 4a 0b p1; adc 1a 0b p1; adc 7a 1b p1; adc 6a 1b p1; adc 5a 1b p1; adc 4a 1b p1; adc 3a 1b p1; adc 2a 1b p1; adc 1a 1b p1; adc 0a 1b p1; adc 7a 2b p1; adc 6a 2b p1; adc 5a 2b p1; adc 4a 2b p1; adc 3a 2b p1; adc 2a 2b p1; adc 1a 2b p1; adc 0a 2b p1; payload_p1; shed_p1; adc 8a 0b p1; adc 8a 1b p1; adc 8a 2b p1; shed_p1.

Boundary reactions, tumor, leaves the system: payload_t; tumor_m4; tumor_m1; ag surface t; ag surface t; ag surface t; shed_t; ag surface t; adc 8a 0b t; adc 7a 0b t; adc 6a 0b t; adc 5a 0b t; adc 4a 0b t; adc 3a 0b t; adc 2a 0b t; adc 1a 0b t; adc 0a 0b t; adc 8a 1b t; adc 7a 1b t; adc 6a 1b t; adc 5a 1b t; adc 4a 1b t; adc 3a 1b t; adc 2a 1b t; adc 1a 1b t; adc 0a 1b t; adc 8a 2b t; adc 7a 2b t; adc 6a 2b t; adc 5a 2b t; adc 4a 2b t; adc 3a 2b t; adc 2a 2b t; adc 1a 2b t; adc 0a 2b t; culture_n1; culture_n1; adc 0a 0b 1ag; adc 1a 0b 1ag; adc 2a 0b 1ag; adc 3a 0b 1ag; adc 4a 0b 1ag; adc 5a 0b 1ag; adc 6a 0b 1ag; adc 7a 0b 1ag; adc 8a 0b 1ag; adc 0a 1b 1ag; adc 1a 1b 1ag; adc 2a 1b 1ag; adc 3a 1b 1ag; adc 4a 1b 1ag; adc 5a 1b 1ag; adc 6a 1b 1ag; adc 7a 1b 1ag; adc 8a 1b 1ag; adc 0a 0b 2ag; adc 1a 0b 2ag; adc 2a 0b 2ag; adc 3a 0b 2ag; adc 4a 0b 2ag; adc 5a 0b 2ag; adc 6a 0b 2ag; adc 7a 0b 2ag; adc 8a 0b 2ag; tumor_m4.

Boundary reactions, cytoplasm, leaves the system: tubulin_c; payload bound c; tubulin_c.

Boundary reactions, endosome, leaves the system: adc 0a 0b 1ag e; adc 0a 0b 2ag e; adc 0a 1b 1ag e; adc 8a 0b 1ag e; adc 7a 0b 1ag e; adc 6a 0b 1ag e; adc 5a 0b 1ag e; adc 4a 0b 1ag e; adc 3a 0b 1ag e; adc 2a 0b 1ag e; adc 1a 0b 1ag e; adc 0a 0b 1ag e; adc 0a 0b 2ag e; adc 1a 0b 2ag e; adc 2a 0b 2ag e; adc 3a 0b 2ag e; adc 4a 0b 2ag e; adc 5a 0b 2ag e; adc 6a 0b 2ag e; adc 7a 0b 2ag e; adc 8a 0b 2ag e; adc 8a 1b 1ag e; adc 7a 1b 1ag e; adc 6a 1b 1ag e; adc 5a 1b 1ag e; adc 4a 1b 1ag e; adc 3a 1b 1ag e; adc 2a 1b 1ag e; adc 1a 1b 1ag e; adc 0a 1b 1ag e; ag_e; ag_e; ag_e.